One subsystem of 487215.4 (emmamglass/Bacterial_Pathogens_GENRE_Database), a genome-scale metabolic model of Streptococcus pyogenes Alab49: 3 reactions and 8 genes.
The model file names no subsystems; reactions are grouped by the subsystem or pathway that their identifiers have in BiGG, VMH, KEGG or MetaCyc, so a group may be only a fragment of its pathway.
Identifiers like stz:SPYALAB49_000672 are KEGG genes, often of other species, which seem to stand in for this genome's matching genes.

1. ATP:carbamate phosphotransferase, EC 2.7.2.2
   Carbamate + ATP <-> ADP + Carbamoylphosphate  (cytosol)
   Genes: haxi:HAALTHF_04080n or stz:SPYALAB49_000672 or spy:SPy_0833 or spy:SPy_1541

2. ethylnitronate:oxygen 2-oxidoreductase (nitrite-forming), EC 1.13.12.16
   Ethylnitronate + O2 + H+ + FMNH2 <-> Nitrite + H2O + FMN + Acetaldehyde  (cytosol)
   Genes: abut:Ami103574_14870 or amij:EQM06_11510

3. Nitrous-Oxide:Ferricytochrome-C Oxidoreductase, EC 1.7.2.5
   2 NO + AH2 <-> Nitrous oxide + H2O + A  (cytosol)
   Genes: tam:Theam_1825 or scv:A4G25_02215

Genes: haxi:HAALTHF_04080n, stz:SPYALAB49_000672, spy:SPy_0833, spy:SPy_1541, abut:Ami103574_14870, amij:EQM06_11510, tam:Theam_1825, scv:A4G25_02215

Subsystem: Nitrogen metabolism